AGORA2 Enterococcus faecalis B5076: Glyoxylate and dicarboxylate metabolism
Organism: Enterococcus faecalis B5076
3 reactions and 2 genes.

1. Phosphoglycolate Phosphatase, EC 3.1.3.18
   2-phosphonatoglycolate(3-) + H2O → glycolate + phosphate  (cytosol)
   Genes: SQU_RS16935

2. tartronate semialdehyde reductase irreversible
   2-Hydroxy-3-oxopropanoate + H+ + NADH → D-glycerate + NAD+  (cytosol)
   Genes: SQU_RS16800

3. tartronate semialdehyde reductase, NADP, EC 1.1.1.60
   2-Hydroxy-3-oxopropanoate + H+ + NADPH ⇌ D-glycerate + NADP+  (cytosol)
   Genes: SQU_RS16800